Ubiquinone and other terpenoid-quinone biosynthesis - Leclercia sp. W6
KEGG pathway ley00130
Organism: Leclercia sp. W6 (Prokaryotes > Bacteria > Enterobacteria > Leclercia)
Genes are placed on KEGG's reference pathway by orthology. The organism may not use every step.
Class: Metabolism > Metabolism of cofactors and vitamins

Menaquinone biosynthesis, chorismate (+ polyprenyl-PP) => menaquinol (module M00116, complete in this genome):
Step 1: Chorismate <=> Isochorismate (R01717, EC 5.4.4.2). Catalysed by isochorismate synthase: DVA43_11860; menaquinone-specific isochorismate synthase: DVA43_01785.
Step 2: Isochorismate => 2-Succinyl-5-enolpyruvyl-6-hydroxy-3-cyclohexene-1-carboxylate. Isochorismate + 2-Oxoglutarate <=> 2-Succinyl-5-enolpyruvyl-6-hydroxy-3-cyclohexene-1-carboxylate + CO2 (R08165, EC 2.2.1.9). Catalysed by 2-succinyl-5-enolpyruvyl-6-hydroxy-3-cyclohexene-1-carboxylate synthase: DVA43_01790.
Step 3: 2-Succinyl-5-enolpyruvyl-6-hydroxy-3-cyclohexene-1-carboxylate => (1R,6R)-6-Hydroxy-2-succinylcyclohexa-2,4-diene-1-carboxylate. 2-Succinyl-5-enolpyruvyl-6-hydroxy-3-cyclohexene-1-carboxylate <=> (1R,6R)-6-Hydroxy-2-succinylcyclohexa-2,4-diene-1-carboxylate + Pyruvate (R08166, EC 4.2.99.20). Catalysed by 2-succinyl-6-hydroxy-2,4-cyclohexadiene-1-carboxylate synthase: DVA43_01795.
Step 4: (1R,6R)-6-Hydroxy-2-succinylcyclohexa-2,4-diene-1-carboxylate => 2-Succinylbenzoate. 2-Succinylbenzoate + H2O <=> (1R,6R)-6-Hydroxy-2-succinylcyclohexa-2,4-diene-1-carboxylate (R04031, EC 4.2.1.113). Catalysed by o-succinylbenzoate synthase: DVA43_01805.
Step 5: 2-Succinylbenzoate => 2-Succinylbenzoyl-CoA. ATP + 2-Succinylbenzoate + CoA <=> AMP + Diphosphate + 2-Succinylbenzoyl-CoA (R04030, EC 6.2.1.26). Catalysed by o-succinylbenzoate---CoA ligase: DVA43_01810.
Step 6: 2-Succinylbenzoyl-CoA <=> 1,4-Dihydroxy-2-naphthoyl-CoA. 2-Succinylbenzoyl-CoA <=> 1,4-Dihydroxy-2-naphthoyl-CoA + H2O (R07263, EC 4.1.3.36). Catalysed by naphthoate synthase: DVA43_01800.
Step 7: 1,4-Dihydroxy-2-naphthoyl-CoA => 1,4-Dihydroxy-2-naphthoate. 1,4-Dihydroxy-2-naphthoyl-CoA + H2O <=> 1,4-Dihydroxy-2-naphthoate + CoA (R07262, EC 3.1.2.28). Catalysed by 1,4-dihydroxy-2-naphthoyl-CoA hydrolase: DVA43_08080.
Step 8: 1,4-Dihydroxy-2-naphthoate + all-trans-Polyprenyl diphosphate => Demethylmenaquinol. all-trans-Polyprenyl diphosphate + 1,4-Dihydroxy-2-naphthoate <=> Demethylmenaquinol + Diphosphate + CO2 (R10757, EC 2.5.1.74). Catalysed by 1,4-dihydroxy-2-naphthoate polyprenyltransferase: DVA43_18525.
Step 9: Demethylmenaquinol => Menaquinol. Demethylmenaquinol + S-Adenosyl-L-methionine <=> Menaquinol + S-Adenosyl-L-homocysteine (R09736, EC 2.1.1.163). Catalysed by demethylmenaquinone methyltransferase / 2-methoxy-6-polyprenyl-1,4-benzoquinol methylase: DVA43_19025.

Ubiquinone biosynthesis, prokaryotes, chorismate (+ polyprenyl-PP) => ubiquinol (module M00117, complete in this genome):
Step 1: Chorismate <=> 4-Hydroxybenzoate. 4-Hydroxybenzoate + Pyruvate <=> Chorismate (R01302, EC 4.1.3.40). Catalysed by chorismate lyase: DVA43_16340.
Step 2: 4-Hydroxybenzoate + all-trans-Polyprenyl diphosphate => 4-Hydroxy-3-polyprenylbenzoate. all-trans-Polyprenyl diphosphate + 4-Hydroxybenzoate <=> 4-Hydroxy-3-polyprenylbenzoate + Diphosphate (R05000, EC 2.5.1.39). Catalysed by 4-hydroxybenzoate polyprenyltransferase: DVA43_16335.
Step 3: 4-Hydroxy-3-polyprenylbenzoate => 2-Polyprenylphenol. 2-Polyprenylphenol + CO2 <=> 4-Hydroxy-3-polyprenylbenzoate (R04985, EC 4.1.1.98). Catalysed by 4-hydroxy-3-polyprenylbenzoate decarboxylase: DVA43_19065; flavin prenyltransferase: DVA43_01585, DVA43_23360.
Step 4: 2-Polyprenylphenol => 2-Polyprenyl-6-hydroxyphenol. 2-Polyprenylphenol + NADPH + H+ + Oxygen <=> 2-Polyprenyl-6-hydroxyphenol + NADP+ + H2O (R08768, EC 1.14.13.240). Catalysed by 2-polyprenylphenol 6-hydroxylase: DVA43_22710.
Step 5: 2-Polyprenyl-6-hydroxyphenol => 2-Polyprenyl-6-methoxyphenol. 2-Polyprenyl-6-hydroxyphenol + S-Adenosyl-L-methionine <=> 2-Polyprenyl-6-methoxyphenol + S-Adenosyl-L-homocysteine (R08769, EC 2.1.1.222). Catalysed by 2-polyprenyl-6-hydroxyphenyl methylase / 3-demethylubiquinone-9 3-methyltransferase: DVA43_01895.
Step 6: 2-Polyprenyl-6-methoxyphenol => 2-Methoxy-6-all-trans-polyprenyl-1,4-benzoquinol. 2-Polyprenyl-6-methoxyphenol + Oxygen <=> 2-Methoxy-6-all-trans-polyprenyl-1,4-benzoquinol + H2O (R12658, EC 1.14.13.-). Catalysed by 2-octaprenyl-6-methoxyphenol hydroxylase: DVA43_22705.
Step 7: 2-Methoxy-6-all-trans-polyprenyl-1,4-benzoquinol => 5-Methoxy-2-methyl-3-(all-trans-polyprenyl)benzene-1,4-diol. S-Adenosyl-L-methionine + 2-Methoxy-6-all-trans-polyprenyl-1,4-benzoquinol <=> S-Adenosyl-L-homocysteine + 5-Methoxy-2-methyl-3-(all-trans-polyprenyl)benzene-1,4-diol (R09737, EC 2.1.1.201). Catalysed by demethylmenaquinone methyltransferase / 2-methoxy-6-polyprenyl-1,4-benzoquinol methylase: DVA43_19025.
Step 8: 5-Methoxy-2-methyl-3-(all-trans-polyprenyl)benzene-1,4-diol => 3-Demethylubiquinol. 5-Methoxy-2-methyl-3-(all-trans-polyprenyl)benzene-1,4-diol + Reduced acceptor + Oxygen <=> 3-Demethylubiquinol + Acceptor + H2O (R12067, EC 1.14.99.60). Catalysed by 3-demethoxyubiquinol 3-hydroxylase: DVA43_11540.
Step 9: 3-Demethylubiquinol => Ubiquinol. S-Adenosyl-L-methionine + 3-Demethylubiquinol <=> S-Adenosyl-L-homocysteine + Ubiquinol (R12657, EC 2.1.1.64). Catalysed by 2-polyprenyl-6-hydroxyphenyl methylase / 3-demethylubiquinone-9 3-methyltransferase: DVA43_01895.

Ubiquinone biosynthesis, O2-independent, prokaryotes, chorismate (+ polyprenyl-PP) => ubiquinol (module M00989, complete in this genome):
Step 1: Chorismate <=> 4-Hydroxybenzoate. Reaction R01302 (DVA43_16340), as in step 1 of module M00117.
Step 2: 4-Hydroxybenzoate + all-trans-Polyprenyl diphosphate => 4-Hydroxy-3-polyprenylbenzoate. Reaction R05000 (DVA43_16335), as in step 2 of module M00117.
Step 3: 4-Hydroxy-3-polyprenylbenzoate => 2-Polyprenylphenol. Reaction R04985 (DVA43_19065, DVA43_01585, DVA43_23360), as in step 3 of module M00117.
Step 4: 2-Polyprenylphenol => 2-Polyprenyl-6-hydroxyphenol. 2-Polyprenylphenol + Prephenate + Acceptor <=> 2-Polyprenyl-6-hydroxyphenol + Phenylpyruvate + CO2 + Reduced acceptor (R13439, EC 1.97.1.15). Catalysed by 2-(all-trans-polyprenyl)phenol 6-hydroxylase (prephenate) UbiU: DVA43_20910; 2-(all-trans-polyprenyl)phenol 6-hydroxylase (prephenate) UbiV: DVA43_20905.
Step 5: 2-Polyprenyl-6-hydroxyphenol => 2-Polyprenyl-6-methoxyphenol. Reaction R08769 (DVA43_01895), as in step 5 of module M00117.
Step 6: 2-Polyprenyl-6-methoxyphenol => 2-Methoxy-6-all-trans-polyprenyl-1,4-benzoquinol. 2-Polyprenyl-6-methoxyphenol + Prephenate + Acceptor <=> 2-Methoxy-6-all-trans-polyprenyl-1,4-benzoquinol + Phenylpyruvate + CO2 + Reduced acceptor (R13440, EC 1.97.1.15). Catalysed by 2-(all-trans-polyprenyl)phenol 6-hydroxylase (prephenate) UbiU: DVA43_20910; 2-(all-trans-polyprenyl)phenol 6-hydroxylase (prephenate) UbiV: DVA43_20905.
Step 7: 2-Methoxy-6-all-trans-polyprenyl-1,4-benzoquinol => 5-Methoxy-2-methyl-3-(all-trans-polyprenyl)benzene-1,4-diol. Reaction R09737 (DVA43_19025), as in step 7 of module M00117.
Step 8: 5-Methoxy-2-methyl-3-(all-trans-polyprenyl)benzene-1,4-diol => 3-Demethylubiquinol. 5-Methoxy-2-methyl-3-(all-trans-polyprenyl)benzene-1,4-diol + Prephenate + Acceptor <=> 3-Demethylubiquinol + Phenylpyruvate + CO2 + Reduced acceptor (R13441, EC 1.97.1.15). Catalysed by 2-(all-trans-polyprenyl)phenol 6-hydroxylase (prephenate) UbiU: DVA43_20910; 2-(all-trans-polyprenyl)phenol 6-hydroxylase (prephenate) UbiV: DVA43_20905.
Step 9: 3-Demethylubiquinol => Ubiquinol. Reaction R12657 (DVA43_01895), as in step 9 of module M00117.

Further reactions:
  Phylloquinone => Phylloquinol. Phylloquinone + NADH + H+ <=> Phylloquinol + NAD+ (R03816, EC 1.6.5.2). Catalysed by NAD(P)H dehydrogenase (quinone): DVA43_06265; NAD(P)H dehydrogenase (quinone): DVA43_09545; NAD(P)H dehydrogenase (quinone): DVA43_15520.
  Links 2-Polyprenyl-3-methyl-6-methoxy-1,4-benzoquinone and 2-Polyprenyl-3-methyl-5-hydroxy-6-methoxy-1,4-benzoquinone. 2-Polyprenyl-3-methyl-6-methoxy-1,4-benzoquinone + Reduced acceptor + Oxygen <=> 2-Polyprenyl-3-methyl-5-hydroxy-6-methoxy-1,4-benzoquinone + Acceptor + H2O (R08775, EC 1.14.13.-). Catalysed by 3-demethoxyubiquinol 3-hydroxylase: DVA43_11540.
  Menaquinone => Menaquinol. Menaquinone + H+ + NADH <=> Menaquinol + NAD+ (R02964, EC 1.6.5.2). Catalysed by NAD(P)H dehydrogenase (quinone): DVA43_06265; NAD(P)H dehydrogenase (quinone): DVA43_09545; NAD(P)H dehydrogenase (quinone): DVA43_15520.
  2-Polyprenyl-6-methoxyphenol + Oxygen <=> 2-Polyprenyl-6-methoxy-1,4-benzoquinone + H2O (R08773, EC 1.14.13.-). Catalysed by 2-octaprenyl-6-methoxyphenol hydroxylase: DVA43_22705.
  2-Polyprenyl-6-methoxy-1,4-benzoquinone + S-Adenosyl-L-methionine <=> 2-Polyprenyl-3-methyl-6-methoxy-1,4-benzoquinone + S-Adenosyl-L-homocysteine (R08774). Catalysed by demethylmenaquinone methyltransferase / 2-methoxy-6-polyprenyl-1,4-benzoquinol methylase: DVA43_19025.

Other genes on the map:
  DVA43_20915: SCP2 domain-containing protein [K24843]

Modules complete in this genome:
  Menaquinone biosynthesis, chorismate (+ polyprenyl-PP) => menaquinol (M00116)
  Ubiquinone biosynthesis, prokaryotes, chorismate (+ polyprenyl-PP) => ubiquinol (M00117)
  Ubiquinone biosynthesis, O2-independent, prokaryotes, chorismate (+ polyprenyl-PP) => ubiquinol (M00989)
